One subsystem of Path2Models BMID000000140362, a genome-scale metabolic model of Rhodococcus sp. (strain RHA1): 39 reactions and 295 genes.
The model assigns no subsystems; reactions are grouped by the KEGG pathway of their KEGG reaction, so a group may be only a fragment of its pathway. Arrows are two-way because the pipeline did not curate directions.

1. Butanoyl-CoA:oxygen 2-oxidoreductase, EC 1.3.3.6, 1.3.8.1, 1.3.8.7, 1.3.99.-, 1.3.99.2, 1.3.99.3
   H(+) + crotonoyl-CoA(4-) + FADH2 <-> H(+) + butanoyl-CoA + FAD  (intracellular)
   Genes: RHA1_ro02521 or RHA1_ro03348 or RHA1_ro03612 or RHA1_ro03878 or RHA1_ro01504 or RHA1_ro01875 or RHA1_ro01932 or RHA1_ro02214 or RHA1_ro02297 or RHA1_ro02341 or RHA1_ro02696 or RHA1_ro03058 or RHA1_ro03059 or RHA1_ro03093 or RHA1_ro03965 or RHA1_ro04596 or RHA1_ro04636 or RHA1_ro04692 or RHA1_ro04693 or RHA1_ro04748 or RHA1_ro04754 or RHA1_ro05247 or RHA1_ro05713 or RHA1_ro05756 or RHA1_ro05827 or RHA1_ro05896 or RHA1_ro06399 or RHA1_ro06629 or RHA1_ro06682 or RHA1_ro07119 or RHA1_ro08438 or RHA1_ro09029 or RHA1_ro10128 or RHA1_ro10306 or RHA1_ro10307 or RHA1_ro10357 or RHA1_ro02047
   KEGG R01175

2. butanoyl-CoA:acetyl-CoA C-butanoyltransferase, EC 2.3.1.155, 2.3.1.16, 2.3.1.9
   CoA + 3-oxohexanoyl-CoA <-> acetyl-CoA(4-) + butanoyl-CoA  (intracellular)
   Genes: RHA1_ro00399 or RHA1_ro01340 or RHA1_ro01455 or RHA1_ro01623 or RHA1_ro01876 or RHA1_ro02517 or RHA1_ro02734 or RHA1_ro03022 or RHA1_ro03024 or RHA1_ro03391 or RHA1_ro03460 or RHA1_ro03892 or RHA1_ro04204 or RHA1_ro04599 or RHA1_ro04678 or RHA1_ro04683 or RHA1_ro05200 or RHA1_ro05257 or RHA1_ro05686 or RHA1_ro05815 or RHA1_ro05841 or RHA1_ro06115 or RHA1_ro08871 or RHA1_ro02294 or RHA1_ro03951 or RHA1_ro05543 or RHA1_ro06853 or RHA1_ro10318 or RHA1_ro11185
   KEGG R01177

3. Hexanoyl-CoA:acetyl-CoA C-acyltransferase, EC 2.3.1.155, 2.3.1.16, 2.3.1.9
   CoA + 3-oxooctanoyl-CoA <-> acetyl-CoA(4-) + hexanoyl-CoA  (intracellular)
   Genes: RHA1_ro02294 or RHA1_ro03951 or RHA1_ro05543 or RHA1_ro06853 or RHA1_ro10318 or RHA1_ro11185
   KEGG R04747

4. Octanoyl-CoA:acetyl-CoA C-acyltransferase, EC 2.3.1.155, 2.3.1.16, 2.3.1.9
   CoA + 3-oxodecanoyl-CoA <-> acetyl-CoA(4-) + octanoyl-CoA(4-)  (intracellular)
   Genes: RHA1_ro02294 or RHA1_ro03951 or RHA1_ro05543 or RHA1_ro06853 or RHA1_ro10318 or RHA1_ro11185
   KEGG R03778

5. Decanoyl-CoA:acetyl-CoA C-acyltransferase, EC 2.3.1.155, 2.3.1.16, 2.3.1.9
   CoA + 3-oxolauroyl-CoA <-> acetyl-CoA(4-) + decanoyl-CoA  (intracellular)
   Genes: RHA1_ro02294 or RHA1_ro03951 or RHA1_ro05543 or RHA1_ro06853 or RHA1_ro10318 or RHA1_ro11185
   KEGG R04742

6. Lauroyl-CoA:acetyl-CoA C-acyltransferase, EC 2.3.1.155, 2.3.1.16, 2.3.1.9
   CoA + 3-oxotetradecanoyl-CoA <-> acetyl-CoA(4-) + lauroyl-CoA(4-)  (intracellular)
   Genes: RHA1_ro02294 or RHA1_ro03951 or RHA1_ro05543 or RHA1_ro06853 or RHA1_ro10318 or RHA1_ro11185
   KEGG R03858

7. myristoyl-CoA:acetylCoA C-myristoyltransferase, EC 2.3.1.155, 2.3.1.16, 2.3.1.9
   CoA + 3-oxopalmitoyl-CoA(4-) <-> acetyl-CoA(4-) + myristoyl-CoA(4-)  (intracellular)
   Genes: RHA1_ro02294 or RHA1_ro03951 or RHA1_ro05543 or RHA1_ro06853 or RHA1_ro10318 or RHA1_ro11185
   KEGG R03991

8. Acetyl-CoA:acetyl-CoA C-acetyltransferase, EC 2.3.1.16, 2.3.1.9
   CoA + acetoacetyl-CoA(4-) <-> 2 acetyl-CoA(4-)  (intracellular)
   Genes: RHA1_ro00399 or RHA1_ro01340 or RHA1_ro01455 or RHA1_ro01623 or RHA1_ro01876 or RHA1_ro02517 or RHA1_ro02734 or RHA1_ro03022 or RHA1_ro03024 or RHA1_ro03391 or RHA1_ro03460 or RHA1_ro03892 or RHA1_ro04204 or RHA1_ro04599 or RHA1_ro04678 or RHA1_ro04683 or RHA1_ro05200 or RHA1_ro05257 or RHA1_ro05686 or RHA1_ro05815 or RHA1_ro05841 or RHA1_ro06115 or RHA1_ro08871
   KEGG R00238

9. Tetradecanoyl-CoA:(acceptor) 2,3-oxidoreductase, EC 1.3.3.6, 1.3.8.7, 1.3.8.8, 1.3.8.9, 1.3.99.-, 1.3.99.13, 1.3.99.3
   H(+) + myristoyl-CoA(4-) + FAD <-> H(+) + FADH2 + trans-tetradec-2-enoyl-CoA  (intracellular)
   Genes: RHA1_ro01504 or RHA1_ro01875 or RHA1_ro01932 or RHA1_ro02214 or RHA1_ro02297 or RHA1_ro02341 or RHA1_ro02696 or RHA1_ro03058 or RHA1_ro03059 or RHA1_ro03093 or RHA1_ro03965 or RHA1_ro04596 or RHA1_ro04636 or RHA1_ro04692 or RHA1_ro04693 or RHA1_ro04748 or RHA1_ro04754 or RHA1_ro05247 or RHA1_ro05713 or RHA1_ro05756 or RHA1_ro05827 or RHA1_ro05896 or RHA1_ro06399 or RHA1_ro06629 or RHA1_ro06682 or RHA1_ro07119 or RHA1_ro08438 or RHA1_ro09029 or RHA1_ro10128 or RHA1_ro10306 or RHA1_ro10307 or RHA1_ro10357 or RHA1_ro00550 or RHA1_ro02345 or RHA1_ro02627 or RHA1_ro02715 or RHA1_ro02754 or RHA1_ro03954 or RHA1_ro05132 or RHA1_ro08138 or RHA1_ro02047
   KEGG R03990

10. (S)-3-Hydroxytetradecanoyl-CoA hydro-lyase, EC 4.2.1.17, 4.2.1.74
   H2O + trans-tetradec-2-enoyl-CoA <-> (S)-3-hydroxytetradecanoyl-CoA  (intracellular)
   Genes: RHA1_ro01538 or RHA1_ro01540 or RHA1_ro01928 or RHA1_ro02286 or RHA1_ro04094 or RHA1_ro04205 or RHA1_ro04249 or RHA1_ro04252 or RHA1_ro04398 or RHA1_ro04652 or RHA1_ro04688 or RHA1_ro05033 or RHA1_ro06453 or RHA1_ro07071 or RHA1_ro09031 or RHA1_ro10312 or RHA1_ro10427
   KEGG R04740

11. (S)-3-Hydroxytetradecanoyl-CoA:NAD+ oxidoreductase, EC 1.1.1.211, 1.1.1.35
   H(+) + NADH(2-) + 3-oxotetradecanoyl-CoA <-> (S)-3-hydroxytetradecanoyl-CoA + NAD(+)  (intracellular)
   Genes: RHA1_ro04205
   KEGG R04739

12. (S)-3-Hydroxybutanoyl-CoA:NAD+ oxidoreductase, EC 1.1.1.157, 1.1.1.211, 1.1.1.35
   H(+) + NADH(2-) + acetoacetyl-CoA(4-) <-> (S)-3-hydroxybutanoyl-CoA(4-) + NAD(+)  (intracellular)
   Genes: RHA1_ro04205 or RHA1_ro02121 or RHA1_ro02208 or RHA1_ro02861 or RHA1_ro05099 or RHA1_ro11071
   KEGG R01975

13. (S)-3-Hydroxybutanoyl-CoA hydro-lyase, EC 4.2.1.-, 4.2.1.116, 4.2.1.17, 4.2.1.55
   H2O + crotonoyl-CoA(4-) <-> (S)-3-hydroxybutanoyl-CoA(4-)  (intracellular)
   Genes: RHA1_ro01538 or RHA1_ro01540 or RHA1_ro01928 or RHA1_ro02286 or RHA1_ro04094 or RHA1_ro04205 or RHA1_ro04249 or RHA1_ro04252 or RHA1_ro04398 or RHA1_ro04652 or RHA1_ro04688 or RHA1_ro05033 or RHA1_ro06453 or RHA1_ro07071 or RHA1_ro09031 or RHA1_ro10312 or RHA1_ro10427 or RHA1_ro04749 or RHA1_ro11035 or MetaCyc_GJJ1_8548_MONOMER or MetaCyc_GJJ1_7318_MONOMER or MetaCyc_GJJ1_8149_MONOMER or MetaCyc_GJJ1_8223_MONOMER or MetaCyc_GJJ1_8310_MONOMER or MetaCyc_GJJ1_366_MONOMER or MetaCyc_GJJ1_401_MONOMER or MetaCyc_GJJ1_419_MONOMER or MetaCyc_GJJ1_1504_MONOMER or MetaCyc_GJJ1_1537_MONOMER or MetaCyc_GJJ1_2284_MONOMER or MetaCyc_GJJ1_2287_MONOMER or MetaCyc_GJJ1_2306_MONOMER or MetaCyc_GJJ1_2667_MONOMER or MetaCyc_GJJ1_2695_MONOMER or MetaCyc_GJJ1_2712_MONOMER or MetaCyc_GJJ1_2862_MONOMER or MetaCyc_GJJ1_3240_MONOMER or MetaCyc_GJJ1_3608_MONOMER or MetaCyc_GJJ1_3888_MONOMER or MetaCyc_GJJ1_3945_MONOMER or MetaCyc_GJJ1_3947_MONOMER or MetaCyc_GJJ1_5317_MONOMER or MetaCyc_GJJ1_5399_MONOMER or MetaCyc_GJJ1_6022_MONOMER or MetaCyc_GJJ1_6255_MONOMER or MetaCyc_GJJ1_6510_MONOMER or MetaCyc_GJJ1_7063_MONOMER or MetaCyc_GJJ1_7067_MONOMER
   KEGG R03026

14. (S)-3-Hydroxybutanoyl-CoA 3-epimerase, EC 5.1.2.3
   (R)-3-hydroxybutanoyl-CoA(4-) <-> (S)-3-hydroxybutanoyl-CoA(4-)  (intracellular)
   Genes: RHA1_ro04205
   KEGG R03276

15. (S)-hydroxyhexanoyl-CoA:NAD+ oxidoreductase, EC 1.1.1.211, 1.1.1.35
   H(+) + NADH(2-) + 3-oxohexanoyl-CoA <-> (S)-3-hydroxyhexanoyl-CoA + NAD(+)  (intracellular)
   Genes: RHA1_ro04205
   KEGG R04748

16. (S)-Hydroxyhexanoyl-CoA hydro-lyase, EC 4.2.1.-, 4.2.1.17, 4.2.1.74
   H2O + trans-hex-2-enoyl-CoA <-> (S)-3-hydroxyhexanoyl-CoA  (intracellular)
   Genes: RHA1_ro01538 or RHA1_ro01540 or RHA1_ro01928 or RHA1_ro02286 or RHA1_ro04094 or RHA1_ro04205 or RHA1_ro04249 or RHA1_ro04252 or RHA1_ro04398 or RHA1_ro04652 or RHA1_ro04688 or RHA1_ro05033 or RHA1_ro06453 or RHA1_ro07071 or RHA1_ro09031 or RHA1_ro10312 or RHA1_ro10427
   KEGG R04749

17. (S)-hydroxyoctanoyl-CoA:NAD+ oxidoreductase, EC 1.1.1.211, 1.1.1.35
   H(+) + NADH(2-) + 3-oxooctanoyl-CoA <-> (S)-3-hydroxyoctanoyl-CoA + NAD(+)  (intracellular)
   Genes: RHA1_ro04205
   KEGG R04745

18. (S)-Hydroxyoctanoyl-CoA hydro-lyase, EC 4.2.1.17, 4.2.1.74
   H2O + trans-oct-2-enoyl-CoA <-> (S)-3-hydroxyoctanoyl-CoA  (intracellular)
   Genes: RHA1_ro01538 or RHA1_ro01540 or RHA1_ro01928 or RHA1_ro02286 or RHA1_ro04094 or RHA1_ro04205 or RHA1_ro04249 or RHA1_ro04252 or RHA1_ro04398 or RHA1_ro04652 or RHA1_ro04688 or RHA1_ro05033 or RHA1_ro06453 or RHA1_ro07071 or RHA1_ro09031 or RHA1_ro10312 or RHA1_ro10427
   KEGG R04746

19. (S)-hydroxydecanoyl-CoA:NAD+ oxidoreductase, EC 1.1.1.211, 1.1.1.35
   H(+) + NADH(2-) + 3-oxodecanoyl-CoA <-> (S)-3-hydroxydecanoyl-CoA + NAD(+)  (intracellular)
   Genes: RHA1_ro04205
   KEGG R04743

20. (S)-Hydroxydecanoyl-CoA hydro-lyase, EC 4.2.1.17, 4.2.1.74
   H2O + trans-dec-2-enoyl-CoA <-> (S)-3-hydroxydecanoyl-CoA  (intracellular)
   Genes: RHA1_ro01538 or RHA1_ro01540 or RHA1_ro01928 or RHA1_ro02286 or RHA1_ro04094 or RHA1_ro04205 or RHA1_ro04249 or RHA1_ro04252 or RHA1_ro04398 or RHA1_ro04652 or RHA1_ro04688 or RHA1_ro05033 or RHA1_ro06453 or RHA1_ro07071 or RHA1_ro09031 or RHA1_ro10312 or RHA1_ro10427 or MetaCyc_GJJ1_8548_MONOMER or MetaCyc_GJJ1_7318_MONOMER or MetaCyc_GJJ1_8149_MONOMER or MetaCyc_GJJ1_8223_MONOMER or MetaCyc_GJJ1_8310_MONOMER or MetaCyc_GJJ1_366_MONOMER or MetaCyc_GJJ1_401_MONOMER or MetaCyc_GJJ1_419_MONOMER or MetaCyc_GJJ1_1504_MONOMER or MetaCyc_GJJ1_1537_MONOMER or MetaCyc_GJJ1_2284_MONOMER or MetaCyc_GJJ1_2287_MONOMER or MetaCyc_GJJ1_2306_MONOMER or MetaCyc_GJJ1_2667_MONOMER or MetaCyc_GJJ1_2695_MONOMER or MetaCyc_GJJ1_2712_MONOMER or MetaCyc_GJJ1_2862_MONOMER or MetaCyc_GJJ1_3240_MONOMER or MetaCyc_GJJ1_3608_MONOMER or MetaCyc_GJJ1_3888_MONOMER or MetaCyc_GJJ1_3945_MONOMER or MetaCyc_GJJ1_3947_MONOMER or MetaCyc_GJJ1_5317_MONOMER or MetaCyc_GJJ1_5399_MONOMER or MetaCyc_GJJ1_6022_MONOMER or MetaCyc_GJJ1_6255_MONOMER or MetaCyc_GJJ1_6510_MONOMER or MetaCyc_GJJ1_7063_MONOMER or MetaCyc_GJJ1_7067_MONOMER or MetaCyc_GJJ1_9069_MONOMER or MetaCyc_GJJ1_8741_MONOMER or MetaCyc_GJJ1_8745_MONOMER or MetaCyc_GJJ1_8856_MONOMER or MetaCyc_GJJ1_7328_MONOMER or MetaCyc_GJJ1_7423_MONOMER or MetaCyc_GJJ1_85_MONOMER or MetaCyc_GJJ1_1539_MONOMER or MetaCyc_GJJ1_1926_MONOMER or MetaCyc_GJJ1_1934_MONOMER or MetaCyc_GJJ1_2686_MONOMER or MetaCyc_GJJ1_2705_MONOMER or MetaCyc_GJJ1_2858_MONOMER or MetaCyc_GJJ1_2860_MONOMER or MetaCyc_GJJ1_3067_MONOMER or MetaCyc_GJJ1_3954_MONOMER or MetaCyc_GJJ1_4091_MONOMER or MetaCyc_GJJ1_4202_MONOMER or MetaCyc_GJJ1_4246_MONOMER or MetaCyc_GJJ1_4249_MONOMER or MetaCyc_GJJ1_4395_MONOMER or MetaCyc_GJJ1_4591_MONOMER or MetaCyc_GJJ1_4649_MONOMER or MetaCyc_GJJ1_4685_MONOMER or MetaCyc_GJJ1_5030_MONOMER or MetaCyc_GJJ1_5398_MONOMER or MetaCyc_GJJ1_6115_MONOMER or MetaCyc_GJJ1_6450_MONOMER or MetaCyc_GJJ1_6678_MONOMER or MetaCyc_GJJ1_6692_MONOMER or MetaCyc_GJJ1_7068_MONOMER
   KEGG R04744

21. (S)-3-hydroxydodecanoyl-CoA:NAD+ oxidoreductase, EC 1.1.1.211, 1.1.1.35
   H(+) + NADH(2-) + 3-oxolauroyl-CoA <-> (S)-3-hydroxylauroyl-CoA + NAD(+)  (intracellular)
   Genes: RHA1_ro04205
   KEGG R04741

22. (S)-3-Hydroxydodecanoyl-CoA hydro-lyase, EC 4.2.1.17, 4.2.1.74
   H2O + trans-dodec-2-enoyl-CoA(4-) <-> (S)-3-hydroxylauroyl-CoA  (intracellular)
   Genes: RHA1_ro01538 or RHA1_ro01540 or RHA1_ro01928 or RHA1_ro02286 or RHA1_ro04094 or RHA1_ro04205 or RHA1_ro04249 or RHA1_ro04252 or RHA1_ro04398 or RHA1_ro04652 or RHA1_ro04688 or RHA1_ro05033 or RHA1_ro06453 or RHA1_ro07071 or RHA1_ro09031 or RHA1_ro10312 or RHA1_ro10427
   KEGG R04170

23. primary_alcohol:NAD+ oxidoreductase, EC 1.1.1.1, 1.1.1.71
   H(+) + NADH(2-) + aldehyde <-> NAD(+) + a primary alcohol  (intracellular)
   Genes: RHA1_ro00325 or RHA1_ro00447 or RHA1_ro00525 or RHA1_ro01205 or RHA1_ro02150 or RHA1_ro02497 or RHA1_ro02684 or RHA1_ro02832 or RHA1_ro04547 or RHA1_ro04757 or RHA1_ro05321 or RHA1_ro06735 or RHA1_ro08443 or RHA1_ro08635 or RHA1_ro08965 or RHA1_ro11170 or MetaCyc_GJJ1_7434_MONOMER or MetaCyc_GJJ1_7914_MONOMER or MetaCyc_GJJ1_569_MONOMER or MetaCyc_GJJ1_2682_MONOMER or MetaCyc_GJJ1_4754_MONOMER or MetaCyc_GJJ1_4870_MONOMER or MetaCyc_GJJ1_5390_MONOMER or MetaCyc_GJJ1_6732_MONOMER or MetaCyc_GJJ1_9057_MONOMER or MetaCyc_GJJ1_7722_MONOMER or MetaCyc_GJJ1_7906_MONOMER or MetaCyc_GJJ1_8244_MONOMER or MetaCyc_GJJ1_325_MONOMER or MetaCyc_GJJ1_1204_MONOMER or MetaCyc_GJJ1_2148_MONOMER or MetaCyc_GJJ1_2495_MONOMER or MetaCyc_GJJ1_4544_MONOMER or MetaCyc_GJJ1_5318_MONOMER
   KEGG R00623, R07326

24. Alkane,reduced-rubredoxin:oxygen 1-oxidoreductase, EC 1.14.15.3
   A + dioxygen + a reduced rubredoxin <-> H2O + an oxidized rubredoxin + a primary alcohol  (intracellular)
   Genes: RHA1_ro02534 or RHA1_ro02535
   KEGG R02281

25. Fatty acid,reduced rubredoxin:oxygen oxidoreductase (omega-hydroxylating), EC 1.14.15.3
   H2O + an oxidized rubredoxin + omega-hydroxy fatty acid <-> dioxygen + a reduced rubredoxin + fatty acid anion  (intracellular)
   Genes: RHA1_ro02534 or RHA1_ro02535
   KEGG R01347

26. rubredoxin:NAD+ oxidoreductase, EC 1.18.1.1, 1.18.1.3, 1.18.1.4
   H(+) + 2 a reduced rubredoxin + NAD(+) <-> NADH(2-) + 2 an oxidized rubredoxin  (intracellular)
   Genes: RHA1_ro01813 or RHA1_ro02383 or RHA1_ro02509 or RHA1_ro02537 or RHA1_ro04374 or RHA1_ro06050 or RHA1_ro08057 or RHA1_ro08162 or RHA1_ro08163 or RHA1_ro08179 or RHA1_ro08637 or RHA1_ro08986 or RHA1_ro10125 or RHA1_ro10196 or RHA1_ro10212 or RHA1_ro10213 or RHA1_ro11067
   KEGG R02000

27. Aldehyde:NAD+ oxidoreductase, EC 1.2.1.3, 1.2.1.5
   H2O + aldehyde + NAD(+) <-> 2 H(+) + NADH(2-) + fatty acid anion  (intracellular)
   Genes: RHA1_ro00340 or RHA1_ro00395 or RHA1_ro00646 or RHA1_ro02498 or RHA1_ro03066 or RHA1_ro03974 or RHA1_ro04375 or RHA1_ro04663 or RHA1_ro05244 or RHA1_ro06081 or RHA1_ro06111 or RHA1_ro06275 or RHA1_ro06678 or RHA1_ro07077 or RHA1_ro08090 or RHA1_ro08917 or RHA1_ro10302 or RHA1_ro11056 or MetaCyc_GJJ1_9064_MONOMER or MetaCyc_GJJ1_8731_MONOMER or MetaCyc_GJJ1_7298_MONOMER or MetaCyc_GJJ1_308_MONOMER or MetaCyc_GJJ1_1790_MONOMER or MetaCyc_GJJ1_2496_MONOMER or MetaCyc_GJJ1_2608_MONOMER or MetaCyc_GJJ1_2645_MONOMER or MetaCyc_GJJ1_2658_MONOMER or MetaCyc_GJJ1_2829_MONOMER or MetaCyc_GJJ1_2862_MONOMER or MetaCyc_GJJ1_2890_MONOMER or MetaCyc_GJJ1_2896_MONOMER or MetaCyc_GJJ1_2900_MONOMER or MetaCyc_GJJ1_3281_MONOMER or MetaCyc_GJJ1_3355_MONOMER or MetaCyc_GJJ1_3357_MONOMER or MetaCyc_GJJ1_4660_MONOMER or MetaCyc_GJJ1_5330_MONOMER or MetaCyc_GJJ1_5596_MONOMER or MetaCyc_GJJ1_7112_MONOMER or MetaCyc_GJJ1_8943_MONOMER or MetaCyc_GJJ1_7369_MONOMER or MetaCyc_GJJ1_7430_MONOMER or MetaCyc_GJJ1_8196_MONOMER or MetaCyc_GJJ1_340_MONOMER or MetaCyc_GJJ1_395_MONOMER or MetaCyc_GJJ1_646_MONOMER or MetaCyc_GJJ1_3063_MONOMER or MetaCyc_GJJ1_3787_MONOMER or MetaCyc_GJJ1_3971_MONOMER or MetaCyc_GJJ1_4372_MONOMER or MetaCyc_GJJ1_5241_MONOMER or MetaCyc_GJJ1_6108_MONOMER or MetaCyc_GJJ1_6272_MONOMER or MetaCyc_GJJ1_6675_MONOMER or MetaCyc_GJJ1_7073_MONOMER
   KEGG R00538, R00631

28. Fatty acid,reduced-flavoprotein:oxygen oxidoreductase (omega-hydroxylating), EC 1.14.15.3
   H2O + an oxidized flavoprotein + omega-hydroxy fatty acid <-> a reduced flavoprotein + dioxygen + fatty acid anion  (intracellular)
   Genes: RHA1_ro02534 or RHA1_ro02535
   KEGG R01348

29. Fatty acid,reduced-flaboprotein:oxygen oxidoreductase (RH-hydroxylating or -epoxidizing), EC 1.14.14.1
   2-hydroxy fatty acid + H2O + an oxidized flavoprotein <-> a reduced flavoprotein + dioxygen + fatty acid anion  (intracellular)
   Genes: RHA1_ro04627
   KEGG R04121

30. (S)-3-Hydroxyhexadecanoyl-CoA:NAD+ oxidoreductase, EC 1.1.1.211, 1.1.1.35
   H(+) + NADH(2-) + 3-oxopalmitoyl-CoA(4-) <-> NAD(+) + (S)-3-hydroxypalmitoyl-CoA  (intracellular)
   Genes: RHA1_ro04205
   KEGG R04737

31. (S)-3-Hydroxyhexadecanoyl-CoA hydro-lyase, EC 4.2.1.17, 4.2.1.74
   H2O + (E)-hexadec-2-enoyl-CoA <-> (S)-3-hydroxypalmitoyl-CoA  (intracellular)
   Genes: RHA1_ro01538 or RHA1_ro01540 or RHA1_ro01928 or RHA1_ro02286 or RHA1_ro04094 or RHA1_ro04205 or RHA1_ro04249 or RHA1_ro04252 or RHA1_ro04398 or RHA1_ro04652 or RHA1_ro04688 or RHA1_ro05033 or RHA1_ro06453 or RHA1_ro07071 or RHA1_ro09031 or RHA1_ro10312 or RHA1_ro10427
   KEGG R04738

32. Lauroyl-CoA:(acceptor) 2,3-oxidoreductase, EC 1.3.3.6, 1.3.8.7, 1.3.8.8, 1.3.99.-, 1.3.99.13, 1.3.99.3
   H(+) + lauroyl-CoA(4-) + FAD <-> H(+) + FADH2 + trans-dodec-2-enoyl-CoA(4-)  (intracellular)
   Genes: RHA1_ro01504 or RHA1_ro01875 or RHA1_ro01932 or RHA1_ro02214 or RHA1_ro02297 or RHA1_ro02341 or RHA1_ro02696 or RHA1_ro03058 or RHA1_ro03059 or RHA1_ro03093 or RHA1_ro03965 or RHA1_ro04596 or RHA1_ro04636 or RHA1_ro04692 or RHA1_ro04693 or RHA1_ro04748 or RHA1_ro04754 or RHA1_ro05247 or RHA1_ro05713 or RHA1_ro05756 or RHA1_ro05827 or RHA1_ro05896 or RHA1_ro06399 or RHA1_ro06629 or RHA1_ro06682 or RHA1_ro07119 or RHA1_ro08438 or RHA1_ro09029 or RHA1_ro10128 or RHA1_ro10306 or RHA1_ro10307 or RHA1_ro10357 or RHA1_ro00550 or RHA1_ro02345 or RHA1_ro02627 or RHA1_ro02715 or RHA1_ro02754 or RHA1_ro03954 or RHA1_ro05132 or RHA1_ro08138 or RHA1_ro02047
   KEGG R03857

33. Decanoyl-CoA:(acceptor) 2,3-oxidoreductase, EC 1.3.3.6, 1.3.8.7, 1.3.8.8, 1.3.99.-, 1.3.99.13, 1.3.99.3
   H(+) + FADH2 + trans-dec-2-enoyl-CoA <-> H(+) + decanoyl-CoA + FAD  (intracellular)
   Genes: RHA1_ro01504 or RHA1_ro01875 or RHA1_ro01932 or RHA1_ro02214 or RHA1_ro02297 or RHA1_ro02341 or RHA1_ro02696 or RHA1_ro03058 or RHA1_ro03059 or RHA1_ro03093 or RHA1_ro03965 or RHA1_ro04596 or RHA1_ro04636 or RHA1_ro04692 or RHA1_ro04693 or RHA1_ro04748 or RHA1_ro04754 or RHA1_ro05247 or RHA1_ro05713 or RHA1_ro05756 or RHA1_ro05827 or RHA1_ro05896 or RHA1_ro06399 or RHA1_ro06629 or RHA1_ro06682 or RHA1_ro07119 or RHA1_ro08438 or RHA1_ro09029 or RHA1_ro10128 or RHA1_ro10306 or RHA1_ro10307 or RHA1_ro10357 or RHA1_ro00550 or RHA1_ro02345 or RHA1_ro02627 or RHA1_ro02715 or RHA1_ro02754 or RHA1_ro03954 or RHA1_ro05132 or RHA1_ro08138 or RHA1_ro02047
   KEGG R04754

34. Octanoyl-CoA:oxygen 2-oxidoreductase, EC 1.3.3.6, 1.3.8.7, 1.3.8.8, 1.3.99.-, 1.3.99.13, 1.3.99.3
   H(+) + octanoyl-CoA(4-) + FAD <-> H(+) + FADH2 + trans-oct-2-enoyl-CoA  (intracellular)
   Genes: RHA1_ro01504 or RHA1_ro01875 or RHA1_ro01932 or RHA1_ro02214 or RHA1_ro02297 or RHA1_ro02341 or RHA1_ro02696 or RHA1_ro03058 or RHA1_ro03059 or RHA1_ro03093 or RHA1_ro03965 or RHA1_ro04596 or RHA1_ro04636 or RHA1_ro04692 or RHA1_ro04693 or RHA1_ro04748 or RHA1_ro04754 or RHA1_ro05247 or RHA1_ro05713 or RHA1_ro05756 or RHA1_ro05827 or RHA1_ro05896 or RHA1_ro06399 or RHA1_ro06629 or RHA1_ro06682 or RHA1_ro07119 or RHA1_ro08438 or RHA1_ro09029 or RHA1_ro10128 or RHA1_ro10306 or RHA1_ro10307 or RHA1_ro10357 or RHA1_ro00550 or RHA1_ro02345 or RHA1_ro02627 or RHA1_ro02715 or RHA1_ro02754 or RHA1_ro03954 or RHA1_ro05132 or RHA1_ro08138 or RHA1_ro02047
   KEGG R03777

35. Hexanoyl-CoA:(acceptor) 2,3-oxidoreductase, EC 1.3.3.6, 1.3.8.1, 1.3.8.7, 1.3.8.8, 1.3.99.-, 1.3.99.13, 1.3.99.2, 1.3.99.3
   H(+) + FADH2 + trans-hex-2-enoyl-CoA <-> H(+) + hexanoyl-CoA + FAD  (intracellular)
   Genes: RHA1_ro02521 or RHA1_ro03348 or RHA1_ro03612 or RHA1_ro03878 or RHA1_ro01504 or RHA1_ro01875 or RHA1_ro01932 or RHA1_ro02214 or RHA1_ro02297 or RHA1_ro02341 or RHA1_ro02696 or RHA1_ro03058 or RHA1_ro03059 or RHA1_ro03093 or RHA1_ro03965 or RHA1_ro04596 or RHA1_ro04636 or RHA1_ro04692 or RHA1_ro04693 or RHA1_ro04748 or RHA1_ro04754 or RHA1_ro05247 or RHA1_ro05713 or RHA1_ro05756 or RHA1_ro05827 or RHA1_ro05896 or RHA1_ro06399 or RHA1_ro06629 or RHA1_ro06682 or RHA1_ro07119 or RHA1_ro08438 or RHA1_ro09029 or RHA1_ro10128 or RHA1_ro10306 or RHA1_ro10307 or RHA1_ro10357 or RHA1_ro00550 or RHA1_ro02345 or RHA1_ro02627 or RHA1_ro02715 or RHA1_ro02754 or RHA1_ro03954 or RHA1_ro05132 or RHA1_ro08138 or RHA1_ro02047
   KEGG R04751

36. cis,cis-3,6-Dodecadienoyl-CoA delta3-cis-delta2-trans-isomerase, EC 5.3.3.8
   trans,cis-Lauro-2,6-dienoyl-CoA <-> cis,cis-3,6-Dodecadienoyl-CoA  (intracellular)
   Genes: RHA1_ro04205
   KEGG R04756

37. Glutaryl-CoA:(acceptor) 2,3-oxidoreductase (decarboxylating), EC 1.3.8.6, 1.3.99.7
   H(+) + CO(2) + crotonoyl-CoA(4-) + FADH2 <-> 2 H(+) + glutaryl-CoA(5-) + FAD  (intracellular)
   Genes: RHA1_ro02304
   KEGG R02487

38. Palmitoyl-CoA:oxygen 2-oxidoreductase, EC 1.3.3.6, 1.3.8.7, 1.3.8.8, 1.3.8.9, 1.3.99.-, 1.3.99.13, 1.3.99.3
   H(+) + palmitoyl-CoA + FAD <-> H(+) + FADH2 + (E)-hexadec-2-enoyl-CoA  (intracellular)
   Genes: RHA1_ro01504 or RHA1_ro01875 or RHA1_ro01932 or RHA1_ro02214 or RHA1_ro02297 or RHA1_ro02341 or RHA1_ro02696 or RHA1_ro03058 or RHA1_ro03059 or RHA1_ro03093 or RHA1_ro03965 or RHA1_ro04596 or RHA1_ro04636 or RHA1_ro04692 or RHA1_ro04693 or RHA1_ro04748 or RHA1_ro04754 or RHA1_ro05247 or RHA1_ro05713 or RHA1_ro05756 or RHA1_ro05827 or RHA1_ro05896 or RHA1_ro06399 or RHA1_ro06629 or RHA1_ro06682 or RHA1_ro07119 or RHA1_ro08438 or RHA1_ro09029 or RHA1_ro10128 or RHA1_ro10306 or RHA1_ro10307 or RHA1_ro10357 or RHA1_ro00550 or RHA1_ro02345 or RHA1_ro02627 or RHA1_ro02715 or RHA1_ro02754 or RHA1_ro03954 or RHA1_ro05132 or RHA1_ro08138 or RHA1_ro02047
   KEGG R01279

39. Palmitate:CoA ligase (AMP-forming), EC 6.2.1.12, 6.2.1.3
   diphosphate(3-) + AMP + palmitoyl-CoA <-> palmitate + CoA + ATP  (intracellular)
   Genes: RHA1_ro01121 or RHA1_ro01496 or RHA1_ro01533 or RHA1_ro01899 or RHA1_ro03009 or RHA1_ro03747 or RHA1_ro03779 or RHA1_ro04492 or RHA1_ro06034 or RHA1_ro06989 or RHA1_ro08945 or RHA1_ro10229 or RHA1_ro10297 or MetaCyc_GJJ1_8909_MONOMER or MetaCyc_GJJ1_8726_MONOMER or MetaCyc_GJJ1_7297_MONOMER or MetaCyc_GJJ1_7698_MONOMER or MetaCyc_GJJ1_54_MONOMER or MetaCyc_GJJ1_2282_MONOMER or MetaCyc_GJJ1_2290_MONOMER or MetaCyc_GJJ1_2656_MONOMER or MetaCyc_GJJ1_2881_MONOMER or MetaCyc_GJJ1_3458_MONOMER or MetaCyc_GJJ1_3464_MONOMER or MetaCyc_GJJ1_6043_MONOMER or MetaCyc_GJJ1_6689_MONOMER or MetaCyc_GJJ1_7027_MONOMER or MetaCyc_GJJ1_7114_MONOMER
   KEGG R01280

Subsystem: Fatty acid degradation